Pathway: Biosynthesis of secondary metabolites - Chlamydia trachomatis K/SotonK1
KEGG pathway ctrk01110
Organism: Chlamydia trachomatis K/SotonK1 (Prokaryotes > Bacteria > Chlamydiota > Chlamydia)
Genes are placed on KEGG's reference pathway by orthology. The organism may not use every step.
Class: Pathway map

## Heme biosynthesis, plants and bacteria, glutamate => heme (module M00121, complete in this genome)
(1) L-Glutamate <=> L-Glutamyl-tRNA(Glu). tRNA(Glu) + L-Glutamate + ATP <=> L-Glutamyl-tRNA(Glu) + Diphosphate + AMP (R05578, EC 6.1.1.17). Catalysed by glutamyl-tRNA synthetase: SOTONK1_00469.
(2) L-Glutamyl-tRNA(Glu) <=> (S)-4-Amino-5-oxopentanoate. L-Glutamyl-tRNA(Glu) + NADPH + H+ <=> (S)-4-Amino-5-oxopentanoate + tRNA(Glu) + NADP+ (R04109, EC 1.2.1.70). Catalysed by glutamyl-tRNA reductase: SOTONK1_00702.
(3) (S)-4-Amino-5-oxopentanoate <=> 5-Aminolevulinate. 5-Aminolevulinate <=> (S)-4-Amino-5-oxopentanoate (R02272, EC 5.4.3.8). Catalysed by glutamate-1-semialdehyde 2,1-aminomutase: SOTONK1_00217.
(4) 5-Aminolevulinate <=> Porphobilinogen. 2 5-Aminolevulinate <=> Porphobilinogen + 2 H2O (R00036, EC 4.2.1.24). Catalysed by porphobilinogen synthase: SOTONK1_00670.
(5) Porphobilinogen <=> Hydroxymethylbilane. 4 Porphobilinogen + H2O <=> Hydroxymethylbilane + 4 Ammonia (R00084, EC 2.5.1.61). Catalysed by hydroxymethylbilane synthase: SOTONK1_00308.
(6) Hydroxymethylbilane <=> Uroporphyrinogen III. Hydroxymethylbilane <=> Uroporphyrinogen III + H2O (R03165, EC 4.2.1.75). Catalysed by uroporphyrinogen-III synthase: SOTONK1_00456.
(7) Uroporphyrinogen III <=> Coproporphyrinogen III. Uroporphyrinogen III <=> Coproporphyrinogen III + 4 CO2 (R03197, EC 4.1.1.37). Catalysed by uroporphyrinogen decarboxylase: SOTONK1_00796.
(8) Coproporphyrinogen III <=> Protoporphyrinogen IX. Coproporphyrinogen III + 2 S-Adenosyl-L-methionine <=> Protoporphyrinogen IX + 2 CO2 + 2 L-Methionine + 2 5'-Deoxyadenosine (R06895, EC 1.3.98.3). Catalysed by oxygen-independent coproporphyrinogen III oxidase: SOTONK1_00795.
(9) Protoporphyrinogen IX <=> Protoporphyrin. Protoporphyrinogen IX + 3 Oxygen <=> Protoporphyrin + 3 Hydrogen peroxide (R03222, EC 1.3.3.4). Catalysed by protoporphyrinogen/coproporphyrinogen III oxidase: SOTONK1_00794.
(10) Protoporphyrin <=> Heme. Protoporphyrin + Fe2+ <=> Heme + 2 H+ (R00310, EC 4.98.1.1). Catalysed by protoporphyrin/coproporphyrin ferrochelatase: SOTONK1_00514.

## Shikimate pathway, phosphoenolpyruvate + erythrose-4P => chorismate (module M00022, complete in this genome)
(1) Phosphoenolpyruvate + D-Erythrose 4-phosphate <=> 2-Dehydro-3-deoxy-D-arabino-heptonate 7-phosphate. Phosphoenolpyruvate + D-Erythrose 4-phosphate + H2O <=> 2-Dehydro-3-deoxy-D-arabino-heptonate 7-phosphate + Orthophosphate (R01826, EC 2.5.1.54). Catalysed by 3-deoxy-7-phosphoheptulonate synthase: SOTONK1_00400.
(2) 2-Dehydro-3-deoxy-D-arabino-heptonate 7-phosphate <=> 3-Dehydroquinate. 2-Dehydro-3-deoxy-D-arabino-heptonate 7-phosphate <=> 3-Dehydroquinate + Orthophosphate (R03083, EC 4.2.3.4). Catalysed by 3-dehydroquinate synthase: SOTONK1_00387.
(3) 3-Dehydroquinate <=> 3-Dehydroshikimate. 3-Dehydroquinate <=> 3-Dehydroshikimate + H2O (R03084, EC 4.2.1.10). Catalysed by 3-dehydroquinate dehydratase / shikimate dehydrogenase: SOTONK1_00388.
(4) 3-Dehydroshikimate <=> Shikimate. Shikimate + NADP+ <=> 3-Dehydroshikimate + NADPH + H+ (R02413, EC 1.1.1.25). Catalysed by 3-dehydroquinate dehydratase / shikimate dehydrogenase: SOTONK1_00388.
(5) Shikimate <=> Shikimate 3-phosphate. ATP + Shikimate <=> ADP + Shikimate 3-phosphate (R02412, EC 2.7.1.71). Catalysed by shikimate kinase: SOTONK1_00385.
(6) Shikimate 3-phosphate <=> 5-O-(1-Carboxyvinyl)-3-phosphoshikimate. Phosphoenolpyruvate + Shikimate 3-phosphate <=> Orthophosphate + 5-O-(1-Carboxyvinyl)-3-phosphoshikimate (R03460, EC 2.5.1.19). Catalysed by 3-phosphoshikimate 1-carboxyvinyltransferase: SOTONK1_00384.
(7) 5-O-(1-Carboxyvinyl)-3-phosphoshikimate <=> Chorismate. 5-O-(1-Carboxyvinyl)-3-phosphoshikimate <=> Chorismate + Orthophosphate (R01714, EC 4.2.3.5). Catalysed by chorismate synthase: SOTONK1_00386.

## Riboflavin biosynthesis, plants and bacteria, GTP => riboflavin/FMN/FAD (module M00125, partly present)
(1) GTP <=> 2,5-Diamino-6-(5-phospho-D-ribosylamino)pyrimidin-4(3H)-one. GTP + 4 H2O <=> Formate + 2,5-Diamino-6-(5-phospho-D-ribosylamino)pyrimidin-4(3H)-one + 2 Orthophosphate (R00425, EC 3.5.4.25). Catalysed by 3,4-dihydroxy 2-butanone 4-phosphate synthase / GTP cyclohydrolase II: SOTONK1_00776.
(2) 2,5-Diamino-6-(5-phospho-D-ribosylamino)pyrimidin-4(3H)-one <=> 5-Amino-6-(5'-phosphoribosylamino)uracil. 2,5-Diamino-6-(5-phospho-D-ribosylamino)pyrimidin-4(3H)-one + H2O <=> 5-Amino-6-(5'-phosphoribosylamino)uracil + Ammonia (R03459, EC 3.5.4.26). Catalysed by diaminohydroxyphosphoribosylaminopyrimidine deaminase / 5-amino-6-(5-phosphoribosylamino)uracil reductase: SOTONK1_00775.
(3) 5-Amino-6-(5'-phosphoribosylamino)uracil <=> 5-Amino-6-(5'-phospho-D-ribitylamino)uracil. 5-Amino-6-(5'-phospho-D-ribitylamino)uracil + NADP+ <=> 5-Amino-6-(5'-phosphoribosylamino)uracil + NADPH + H+ (R03458, EC 1.1.1.193). Catalysed by diaminohydroxyphosphoribosylaminopyrimidine deaminase / 5-amino-6-(5-phosphoribosylamino)uracil reductase: SOTONK1_00775.
(4) 5-Amino-6-(5'-phospho-D-ribitylamino)uracil <=> 5-Amino-6-(1-D-ribitylamino)uracil. Reaction R07280. No gene is listed for this step.
(5) New starting compound: D-Ribulose 5-phosphate <=> L-3,4-Dihydroxybutan-2-one 4-phosphate. D-Ribulose 5-phosphate <=> L-3,4-Dihydroxybutan-2-one 4-phosphate + Formate (R07281, EC 4.1.99.12). Catalysed by 3,4-dihydroxy 2-butanone 4-phosphate synthase / GTP cyclohydrolase II: SOTONK1_00776.
(6) 5-Amino-6-(1-D-ribitylamino)uracil + L-3,4-Dihydroxybutan-2-one 4-phosphate <=> 6,7-Dimethyl-8-(D-ribityl)lumazine. 5-Amino-6-(1-D-ribitylamino)uracil + L-3,4-Dihydroxybutan-2-one 4-phosphate <=> 6,7-Dimethyl-8-(D-ribityl)lumazine + 2 H2O + Orthophosphate (R04457, EC 2.5.1.78). Catalysed by 6,7-dimethyl-8-ribityllumazine synthase: SOTONK1_00777.
(7) 6,7-Dimethyl-8-(D-ribityl)lumazine <=> Riboflavin. 2 6,7-Dimethyl-8-(D-ribityl)lumazine <=> Riboflavin + 5-Amino-6-(1-D-ribitylamino)uracil (R00066, EC 2.5.1.9). Catalysed by riboflavin synthase: SOTONK1_00424.
(8) Riboflavin <=> FMN. ATP + Riboflavin <=> ADP + FMN (R00549, EC 2.7.1.26). Catalysed by riboflavin kinase / FMN adenylyltransferase: SOTONK1_00095.
(9) FMN <=> FAD. ATP + FMN <=> Diphosphate + FAD (R00161, EC 2.7.7.2). Catalysed by riboflavin kinase / FMN adenylyltransferase: SOTONK1_00095.

## C5 isoprenoid biosynthesis, non-mevalonate pathway (module M00096, partly present)
(1) D-Glyceraldehyde 3-phosphate + Pyruvate <=> 1-Deoxy-D-xylulose 5-phosphate. Pyruvate + D-Glyceraldehyde 3-phosphate <=> 1-Deoxy-D-xylulose 5-phosphate + CO2 (R05636, EC 2.2.1.7). Catalysed by 1-deoxy-D-xylulose-5-phosphate synthase: SOTONK1_00346.
(2) 1-Deoxy-D-xylulose 5-phosphate <=> 2-C-Methyl-D-erythritol 4-phosphate. 2-C-Methyl-D-erythritol 4-phosphate + NADP+ <=> 1-Deoxy-D-xylulose 5-phosphate + NADPH + H+ (R05688, EC 1.1.1.267). Catalysed by 1-deoxy-D-xylulose-5-phosphate reductoisomerase: SOTONK1_00074.
(3) 2-C-Methyl-D-erythritol 4-phosphate <=> 4-(Cytidine 5'-diphospho)-2-C-methyl-D-erythritol. 2-C-Methyl-D-erythritol 4-phosphate + CTP <=> 4-(Cytidine 5'-diphospho)-2-C-methyl-D-erythritol + Diphosphate (R05633, EC 2.7.7.60). Catalysed by 2-C-methyl-D-erythritol 4-phosphate cytidylyltransferase: SOTONK1_00486.
(4) 4-(Cytidine 5'-diphospho)-2-C-methyl-D-erythritol <=> 2-Phospho-4-(cytidine 5'-diphospho)-2-C-methyl-D-erythritol. 4-(Cytidine 5'-diphospho)-2-C-methyl-D-erythritol + ATP <=> 2-Phospho-4-(cytidine 5'-diphospho)-2-C-methyl-D-erythritol + ADP (R05634, EC 2.7.1.148). Catalysed by 4-diphosphocytidyl-2-C-methyl-D-erythritol kinase: SOTONK1_00857.
(5) 2-Phospho-4-(cytidine 5'-diphospho)-2-C-methyl-D-erythritol <=> 2-C-Methyl-D-erythritol 2,4-cyclodiphosphate. 2-Phospho-4-(cytidine 5'-diphospho)-2-C-methyl-D-erythritol <=> 2-C-Methyl-D-erythritol 2,4-cyclodiphosphate + CMP (R05637, EC 4.6.1.12). Catalysed by 2-C-methyl-D-erythritol 2,4-cyclodiphosphate synthase: SOTONK1_00457.
(6) 2-C-Methyl-D-erythritol 2,4-cyclodiphosphate <=> 1-Hydroxy-2-methyl-2-butenyl 4-diphosphate. 2-C-Methyl-D-erythritol 2,4-cyclodiphosphate + 2 Reduced ferredoxin <=> 1-Hydroxy-2-methyl-2-butenyl 4-diphosphate + H2O + 2 Oxidized ferredoxin (R08689, EC 1.17.7.1). Catalysed by (E)-4-hydroxy-3-methylbut-2-enyl-diphosphate synthase: SOTONK1_00059. Alternatively: 1-Hydroxy-2-methyl-2-butenyl 4-diphosphate + H2O + Oxidized flavodoxin <=> 2-C-Methyl-D-erythritol 2,4-cyclodiphosphate + Reduced flavodoxin (R10859, EC 1.17.7.3). Catalysed by (E)-4-hydroxy-3-methylbut-2-enyl-diphosphate synthase: SOTONK1_00059.
(7) 1-Hydroxy-2-methyl-2-butenyl 4-diphosphate <=> Isopentenyl diphosphate. 1-Hydroxy-2-methyl-2-butenyl 4-diphosphate + 2 Reduced ferredoxin + 2 H+ <=> Isopentenyl diphosphate + 2 Oxidized ferredoxin + H2O (R05884, EC 1.17.7.4). Catalysed by 4-hydroxy-3-methylbut-2-en-1-yl diphosphate reductase: SOTONK1_00918.
(8) Isopentenyl diphosphate <=> Dimethylallyl diphosphate. Reaction R01123. No gene is listed for this step.

## Lysine biosynthesis, DAP aminotransferase pathway, aspartate => lysine (module M00527, partly present)
(1) L-Aspartate <=> 4-Phospho-L-aspartate. ATP + L-Aspartate <=> ADP + 4-Phospho-L-aspartate (R00480, EC 2.7.2.4). Catalysed by aspartate kinase: SOTONK1_00380.
(2) 4-Phospho-L-aspartate <=> L-Aspartate 4-semialdehyde. L-Aspartate 4-semialdehyde + Orthophosphate + NADP+ <=> 4-Phospho-L-aspartate + NADPH + H+ (R02291, EC 1.2.1.11). Catalysed by aspartate-semialdehyde dehydrogenase: SOTONK1_00381.
(3) L-Aspartate 4-semialdehyde <=> (2S,4S)-4-Hydroxy-2,3,4,5-tetrahydrodipicolinate. L-Aspartate 4-semialdehyde + Pyruvate <=> (2S,4S)-4-Hydroxy-2,3,4,5-tetrahydrodipicolinate + H2O (R10147, EC 4.3.3.7). Catalysed by 4-hydroxy-tetrahydrodipicolinate synthase: SOTONK1_00379.
(4) (2S,4S)-4-Hydroxy-2,3,4,5-tetrahydrodipicolinate <=> 2,3,4,5-Tetrahydrodipicolinate. 2,3,4,5-Tetrahydrodipicolinate + NAD+ + H2O <=> (2S,4S)-4-Hydroxy-2,3,4,5-tetrahydrodipicolinate + NADH + H+ (R04198, EC 1.17.1.8). Catalysed by 4-hydroxy-tetrahydrodipicolinate reductase: SOTONK1_00382. Alternatively: 2,3,4,5-Tetrahydrodipicolinate + NADP+ + H2O <=> (2S,4S)-4-Hydroxy-2,3,4,5-tetrahydrodipicolinate + NADPH + H+ (R04199, EC 1.17.1.8). Catalysed by 4-hydroxy-tetrahydrodipicolinate reductase: SOTONK1_00382.
(5) 2,3,4,5-Tetrahydrodipicolinate <=> LL-2,6-Diaminoheptanedioate. LL-2,6-Diaminoheptanedioate + 2-Oxoglutarate <=> 2,3,4,5-Tetrahydrodipicolinate + L-Glutamate + H2O (R07613, EC 2.6.1.83). Catalysed by LL-diaminopimelate aminotransferase: SOTONK1_00409.
(6) LL-2,6-Diaminoheptanedioate <=> meso-2,6-Diaminoheptanedioate (R02735, EC 5.1.1.7). Catalysed by diaminopimelate epimerase: SOTONK1_00453.
(7) meso-2,6-Diaminoheptanedioate <=> L-Lysine. Reaction R00451. No gene is listed for this step.

## Trehalose biosynthesis, D-glucose-1P => trehalose (module M00565, partly present)
(1) D-Glucose 1-phosphate <=> ADP-glucose. ATP + D-Glucose 1-phosphate <=> Diphosphate + ADP-glucose (R00948, EC 2.7.7.27). Catalysed by glucose-1-phosphate adenylyltransferase: SOTONK1_00518.
(2) ADP-glucose <=> Amylose. ADP-glucose + Amylose <=> ADP + Amylose (R02421, EC 2.4.1.21). Catalysed by starch synthase: SOTONK1_00850.
(3) Amylose <=> Starch (R02110, EC 2.4.1.18). Catalysed by 1,4-alpha-glucan branching enzyme: SOTONK1_00927.
(4) Starch <=> Maltodextrin. Starch + n H2O <=> (n+1) Maltodextrin (R11261, EC 3.2.1.68). Catalysed by isoamylase: SOTONK1_00044.
(5) Maltodextrin <=> 1-alpha-D-[(1->4)-alpha-D-Glucosyl](n-1)-alpha-D-glucopyranoside. Reaction R01824. No gene is listed for this step.
(6) 1-alpha-D-[(1->4)-alpha-D-Glucosyl](n-1)-alpha-D-glucopyranoside <=> alpha,alpha-Trehalose. Reaction R11256. No gene is listed for this step.

## C10-C20 isoprenoid biosynthesis, bacteria (module M00364, partly present)
(1) Dimethylallyl diphosphate + Isopentenyl diphosphate <=> Geranyl diphosphate. Dimethylallyl diphosphate + Isopentenyl diphosphate <=> Diphosphate + Geranyl diphosphate (R01658, EC 2.5.1.1). Catalysed by geranylgeranyl diphosphate synthase, type II: SOTONK1_00664.
(2) Geranyl diphosphate + Isopentenyl diphosphate <=> trans,trans-Farnesyl diphosphate. Geranyl diphosphate + Isopentenyl diphosphate <=> Diphosphate + trans,trans-Farnesyl diphosphate (R02003, EC 2.5.1.10). Catalysed by geranylgeranyl diphosphate synthase, type II: SOTONK1_00664.
(3) trans,trans-Farnesyl diphosphate + Isopentenyl diphosphate <=> Geranylgeranyl diphosphate. trans,trans-Farnesyl diphosphate + Isopentenyl diphosphate <=> Diphosphate + Geranylgeranyl diphosphate (R02061, EC 2.5.1.29). Catalysed by geranylgeranyl diphosphate synthase, type II: SOTONK1_00664.

## Further reactions
  trans-Anhydromevalonate 5-phosphate <=> Isopentenyl phosphate. trans-Anhydromevalonate 5-phosphate <=> Isopentenyl phosphate + CO2 (R12895, EC 4.1.1.126). Catalysed by flavin prenyltransferase: SOTONK1_00227.
  Glycine <=> L-Serine. 5,10-Methylenetetrahydrofolate + Glycine + H2O <=> Tetrahydrofolate + L-Serine (R00945, EC 2.1.2.1). Catalysed by glycine hydroxymethyltransferase: SOTONK1_00455.
  Glycine <=> Ammonia. Glycine + Tetrahydrofolate + NAD+ <=> 5,10-Methylenetetrahydrofolate + Ammonia + CO2 + NADH + H+ (R01221, EC 1.4.1.27). Catalysed by dihydrolipoyl dehydrogenase: SOTONK1_00590; glycine cleavage system H protein: SOTONK1_00291.
  Demethylmenaquinol <=> Menaquinol. Demethylmenaquinol + S-Adenosyl-L-methionine <=> Menaquinol + S-Adenosyl-L-homocysteine (R09736, EC 2.1.1.163). Catalysed by demethylmenaquinone methyltransferase / 2-methoxy-6-polyprenyl-1,4-benzoquinol methylase: SOTONK1_00451.
  4-Hydroxybenzoate + all-trans-Polyprenyl diphosphate <=> 4-Hydroxy-3-polyprenylbenzoate. all-trans-Polyprenyl diphosphate + 4-Hydroxybenzoate <=> 4-Hydroxy-3-polyprenylbenzoate + Diphosphate (R05000, EC 2.5.1.39). Catalysed by 4-hydroxybenzoate polyprenyltransferase: SOTONK1_00226.
  4-Hydroxy-3-polyprenylbenzoate <=> 2-Polyprenylphenol. 2-Polyprenylphenol + CO2 <=> 4-Hydroxy-3-polyprenylbenzoate (R04985, EC 4.1.1.98). Catalysed by flavin prenyltransferase: SOTONK1_00227.
  2-Methoxy-6-all-trans-polyprenyl-1,4-benzoquinol <=> 5-Methoxy-2-methyl-3-(all-trans-polyprenyl)benzene-1,4-diol. S-Adenosyl-L-methionine + 2-Methoxy-6-all-trans-polyprenyl-1,4-benzoquinol <=> S-Adenosyl-L-homocysteine + 5-Methoxy-2-methyl-3-(all-trans-polyprenyl)benzene-1,4-diol (R09737, EC 2.1.1.201). Catalysed by demethylmenaquinone methyltransferase / 2-methoxy-6-polyprenyl-1,4-benzoquinol methylase: SOTONK1_00451.
  D-Mannose 6-phosphate <=> D-Mannose 1-phosphate (R01818, EC 5.4.2.8). Catalysed by phosphomannomutase: SOTONK1_00304.
  Anthraniloyl-CoA <=> 2-Methylquinolin-4-ol. Anthraniloyl-CoA + 2 Malonyl-CoA <=> 2-Methylquinolin-4-ol + 3 CO2 + 3 CoA (R12049, EC 2.3.1.-). Catalysed by acyl carrier protein: SOTONK1_00245.
  Indoleglycerol phosphate <=> Indole. Indoleglycerol phosphate <=> Indole + D-Glyceraldehyde 3-phosphate (R02340, EC 4.2.1.20). Catalysed by tryptophan synthase alpha chain: SOTONK1_00173; tryptophan synthase beta chain: SOTONK1_00172.
  (S)-Malate <=> Oxaloacetate. (S)-Malate + NAD+ <=> Oxaloacetate + NADH + H+ (R00342, EC 1.1.1.37). Catalysed by malate dehydrogenase: SOTONK1_00394.
  Indoleglycerol phosphate <=> L-Tryptophan. L-Serine + Indoleglycerol phosphate <=> L-Tryptophan + D-Glyceraldehyde 3-phosphate + H2O (R02722, EC 4.2.1.20). Catalysed by tryptophan synthase alpha chain: SOTONK1_00173; tryptophan synthase beta chain: SOTONK1_00172.
  Phenylpyruvate <=> L-Phenylalanine. L-Phenylalanine + 2-Oxoglutarate <=> Phenylpyruvate + L-Glutamate (R00694, EC 2.6.1.1). Catalysed by aspartate aminotransferase: SOTONK1_00675.
  trans,trans-Farnesyl diphosphate <=> di-trans,poly-cis-Undecaprenyl diphosphate. trans,trans-Farnesyl diphosphate + 8 Isopentenyl diphosphate <=> di-trans,poly-cis-Undecaprenyl diphosphate + 8 Diphosphate (R06447, EC 2.5.1.31). Catalysed by undecaprenyl diphosphate synthase: SOTONK1_00474.
  Acyl-carrier protein + Malonyl-CoA <=> Malonyl-[acyl-carrier protein]. Malonyl-CoA + Acyl-carrier protein <=> CoA + Malonyl-[acyl-carrier protein] (R01626, EC 2.3.1.39). Catalysed by [acyl-carrier-protein] S-malonyltransferase: SOTONK1_00247.
  Acetyl-CoA <=> Malonyl-CoA. ATP + Acetyl-CoA + HCO3- <=> ADP + Orthophosphate + Malonyl-CoA (R00742, EC 6.4.1.2). Catalysed by acetyl-CoA carboxylase, biotin carboxylase subunit: SOTONK1_00126; acetyl-CoA carboxylase carboxyl transferase subunit alpha: SOTONK1_00274; acetyl-CoA carboxylase carboxyl transferase subunit beta: SOTONK1_00302; acetyl-CoA carboxylase biotin carboxyl carrier protein: SOTONK1_00125.
  Malonyl-CoA <=> Dodecanoyl-[acyl-carrier protein]. Malonyl-CoA + Acetyl-CoA <=> Dodecanoyl-[acyl-carrier protein] (R11671). Catalysed by 3-oxoacyl-[acyl-carrier protein] reductase: SOTONK1_00246; enoyl-[acyl-carrier protein] reductase I: SOTONK1_00106; [acyl-carrier-protein] S-malonyltransferase: SOTONK1_00247.
  L-Aspartate <=> Oxaloacetate. L-Aspartate + 2-Oxoglutarate <=> Oxaloacetate + L-Glutamate (R00355, EC 2.6.1.1). Catalysed by aspartate aminotransferase: SOTONK1_00675.
  Pyruvate <=> Phosphoenolpyruvate. ATP + Pyruvate <=> ADP + Phosphoenolpyruvate (R00200, EC 2.7.1.40). Catalysed by pyruvate kinase: SOTONK1_00347.
  Pyruvate <=> Acetyl-CoA. Pyruvate + CoA + NAD+ <=> Acetyl-CoA + CO2 + NADH + H+ (R00209, EC 1.2.1.104). Catalysed by pyruvate dehydrogenase E1 component subunit alpha: SOTONK1_00254; pyruvate dehydrogenase E1 component subunit beta: SOTONK1_00255; dihydrolipoyl dehydrogenase: SOTONK1_00590; pyruvate dehydrogenase E2 component (dihydrolipoyllysine-residue acetyltransferase): SOTONK1_00256.
  Oxaloacetate <=> Phosphoenolpyruvate. GTP + Oxaloacetate <=> GDP + Phosphoenolpyruvate + CO2 (R00431, EC 4.1.1.32). Catalysed by phosphoenolpyruvate carboxykinase (GTP): SOTONK1_00755.
  Oxaloacetate <=> Phosphoenolpyruvate. ITP + Oxaloacetate <=> IDP + Phosphoenolpyruvate + CO2 (R00726, EC 4.1.1.32). Catalysed by phosphoenolpyruvate carboxykinase (GTP): SOTONK1_00755.
  4-Coumarate <=> 4-Hydroxystyrene. 4-Coumarate <=> 4-Hydroxystyrene + CO2 (R02952, EC 4.1.1.102). Catalysed by flavin prenyltransferase: SOTONK1_00227.
  L-Tyrosine <=> 3-(4-Hydroxyphenyl)pyruvate. L-Tyrosine + 2-Oxoglutarate <=> 3-(4-Hydroxyphenyl)pyruvate + L-Glutamate (R00734, EC 2.6.1.1). Catalysed by aspartate aminotransferase: SOTONK1_00675.
  Dimethylallyl diphosphate <=> tRNA containing 6-isopentenyladenosine. Dimethylallyl diphosphate + tRNA adenine <=> Diphosphate + tRNA containing 6-isopentenyladenosine (R01122, EC 2.5.1.75). Catalysed by tRNA dimethylallyltransferase: SOTONK1_00819.
  Dimethylallyl diphosphate <=> 1-Hydroxy-2-methyl-2-butenyl 4-diphosphate. Dimethylallyl diphosphate + 2 Oxidized ferredoxin + H2O <=> 1-Hydroxy-2-methyl-2-butenyl 4-diphosphate + 2 Reduced ferredoxin + 2 H+ (R08210, EC 1.17.7.4). Catalysed by 4-hydroxy-3-methylbut-2-en-1-yl diphosphate reductase: SOTONK1_00918.
  3-[(1-Carboxyvinyl)oxy]benzoate <=> 6-Amino-6-deoxyfutalosine. S-Adenosyl-L-methionine + 3-[(1-Carboxyvinyl)oxy]benzoate + H2O <=> 6-Amino-6-deoxyfutalosine + L-Methionine + HCO3- (R10667, EC 2.5.1.120). Catalysed by aminodeoxyfutalosine synthase: SOTONK1_00449.
  Dehypoxanthine futalosine <=> Cyclic dehypoxanthine futalosine. Dehypoxanthine futalosine + S-Adenosyl-L-methionine <=> Cyclic dehypoxanthine futalosine + 5'-Deoxyadenosine + L-Methionine (R08588, EC 1.21.98.1). Catalysed by cyclic dehypoxanthinyl futalosine synthase: SOTONK1_00820.
  L-Valine <=> 3-Methyl-2-oxobutanoic acid. L-Valine + H2O + NAD+ <=> 3-Methyl-2-oxobutanoic acid + Ammonia + NADH + H+ (R01434, EC 1.4.1.9). Catalysed by leucine dehydrogenase: SOTONK1_00826.
  L-Isoleucine <=> (S)-3-Methyl-2-oxopentanoic acid. L-Isoleucine + NAD+ + H2O <=> (S)-3-Methyl-2-oxopentanoic acid + Ammonia + NADH + H+ (R02196, EC 1.4.1.9). Catalysed by leucine dehydrogenase: SOTONK1_00826.
  2-Oxoglutarate <=> Succinyl-CoA. 2-Oxoglutarate + CoA + NAD+ <=> Succinyl-CoA + CO2 + NADH + H+ (R08549, EC 1.2.1.105). Catalysed by 2-oxoglutarate dehydrogenase E1 component: SOTONK1_00056; dihydrolipoyl dehydrogenase: SOTONK1_00590; 2-oxoglutarate dehydrogenase E2 component (dihydrolipoamide succinyltransferase): SOTONK1_00057, SOTONK1_00419.
  Uroporphyrinogen I <=> Coproporphyrinogen I. Uroporphyrinogen I <=> Coproporphyrinogen I + 4 CO2 (R04972, EC 4.1.1.37). Catalysed by uroporphyrinogen decarboxylase: SOTONK1_00796.
  Coproporphyrinogen III <=> Coproporphyrin III. Coproporphyrinogen III + 3 Oxygen <=> Coproporphyrin III + 3 Hydrogen peroxide (R04178, EC 1.3.3.15). Catalysed by protoporphyrinogen/coproporphyrinogen III oxidase: SOTONK1_00794.
  3-Phospho-D-glycerate <=> 3-Phospho-D-glyceroyl phosphate. ATP + 3-Phospho-D-glycerate <=> ADP + 3-Phospho-D-glyceroyl phosphate (R01512, EC 2.7.2.3). Catalysed by phosphoglycerate kinase: SOTONK1_00737.
  2-Phospho-D-glycerate <=> Phosphoenolpyruvate. 2-Phospho-D-glycerate <=> Phosphoenolpyruvate + H2O (R00658, EC 4.2.1.11). Catalysed by enolase 1/2/3: SOTONK1_00620.
  2-Phospho-D-glycerate <=> 3-Phospho-D-glycerate (R01518, EC 5.4.2.11). Catalysed by 2,3-bisphosphoglycerate-dependent phosphoglycerate mutase: SOTONK1_00767.
  CDP-diacylglycerol <=> Phosphatidylserine. CDP-diacylglycerol + L-Serine <=> CMP + Phosphatidylserine (R01800, EC 2.7.8.8). Catalysed by CDP-diacylglycerol---serine O-phosphatidyltransferase: SOTONK1_00882.
  Phosphatidylserine <=> Phosphatidylethanolamine. Phosphatidylserine <=> Phosphatidylethanolamine + CO2 (R02055, EC 4.1.1.65). Catalysed by phosphatidylserine decarboxylase: SOTONK1_00743.
  Phosphatidate <=> CDP-diacylglycerol. CTP + Phosphatidate <=> Diphosphate + CDP-diacylglycerol (R01799, EC 2.7.7.41). Catalysed by phosphatidate cytidylyltransferase: SOTONK1_00475.
  Phosphatidate <=> 1-Acyl-sn-glycerol 3-phosphate. Phosphatidate + CoA <=> 1-Acyl-sn-glycerol 3-phosphate + Acyl-CoA (R02241, EC 2.3.1.51). Catalysed by 1-acyl-sn-glycerol-3-phosphate acyltransferase: SOTONK1_00477, SOTONK1_00828.
  ADP <=> ATP. ATP + NDP <=> ADP + Nucleoside triphosphate (R00331, EC 2.7.4.6). Catalysed by nucleoside-diphosphate kinase: SOTONK1_00530.
  sn-Glycerol 3-phosphate <=> Glycerone phosphate. sn-Glycerol 3-phosphate + NAD+ <=> Glycerone phosphate + NADH + H+ (R00842, EC 1.1.1.94). Catalysed by glycerol-3-phosphate dehydrogenase (NAD(P)+): SOTONK1_00759.
  sn-Glycerol 3-phosphate <=> Glycerone phosphate. sn-Glycerol 3-phosphate + NADP+ <=> Glycerone phosphate + NADPH + H+ (R00844, EC 1.1.1.94). Catalysed by glycerol-3-phosphate dehydrogenase (NAD(P)+): SOTONK1_00759.
  D-Ribulose 5-phosphate <=> D-Xylulose 5-phosphate (R01529, EC 5.1.3.1). Catalysed by ribulose-phosphate 3-epimerase: SOTONK1_00123.
  2-Polyprenyl-6-methoxy-1,4-benzoquinone <=> 2-Polyprenyl-3-methyl-6-methoxy-1,4-benzoquinone. 2-Polyprenyl-6-methoxy-1,4-benzoquinone + S-Adenosyl-L-methionine <=> 2-Polyprenyl-3-methyl-6-methoxy-1,4-benzoquinone + S-Adenosyl-L-homocysteine (R08774). Catalysed by demethylmenaquinone methyltransferase / 2-methoxy-6-polyprenyl-1,4-benzoquinol methylase: SOTONK1_00451.
  D-Fructose 6-phosphate <=> D-Fructose 1,6-bisphosphate. ATP + D-Fructose 6-phosphate <=> ADP + D-Fructose 1,6-bisphosphate (R00756, EC 2.7.1.11). Catalysed by 6-phosphofructokinase 1: SOTONK1_00210.
  D-Fructose 1,6-bisphosphate <=> Glycerone phosphate + D-Glyceraldehyde 3-phosphate (R01068, EC 4.1.2.13). Catalysed by fructose-bisphosphate aldolase, class I: SOTONK1_00222.
  D-Glyceraldehyde 3-phosphate <=> Glycerone phosphate (R01015, EC 5.3.1.1). Catalysed by triosephosphate isomerase (TIM): SOTONK1_00342.
  D-Glyceraldehyde 3-phosphate <=> 3-Phospho-D-glyceroyl phosphate. D-Glyceraldehyde 3-phosphate + Orthophosphate + NAD+ <=> 3-Phospho-D-glyceroyl phosphate + NADH + H+ (R01061, EC 1.2.1.12). Catalysed by glyceraldehyde 3-phosphate dehydrogenase (phosphorylating): SOTONK1_00536.
  D-Glyceraldehyde 3-phosphate + D-Fructose 6-phosphate <=> D-Erythrose 4-phosphate + D-Xylulose 5-phosphate. D-Fructose 6-phosphate + D-Glyceraldehyde 3-phosphate <=> D-Erythrose 4-phosphate + D-Xylulose 5-phosphate (R01067, EC 2.2.1.1). Catalysed by transketolase: SOTONK1_00802.
  D-Glyceraldehyde 3-phosphate + Sedoheptulose 7-phosphate <=> D-Xylulose 5-phosphate + D-Ribose 5-phosphate. Sedoheptulose 7-phosphate + D-Glyceraldehyde 3-phosphate <=> D-Ribose 5-phosphate + D-Xylulose 5-phosphate (R01641, EC 2.2.1.1). Catalysed by transketolase: SOTONK1_00802.
  D-Ribose 5-phosphate <=> D-Ribulose 5-phosphate (R01056, EC 5.3.1.6). Catalysed by ribose 5-phosphate isomerase A: SOTONK1_00220.
  D-Glyceraldehyde 3-phosphate + Sedoheptulose 7-phosphate <=> D-Erythrose 4-phosphate + D-Fructose 6-phosphate. Sedoheptulose 7-phosphate + D-Glyceraldehyde 3-phosphate <=> D-Erythrose 4-phosphate + D-Fructose 6-phosphate (R08575, EC 2.2.1.2). Catalysed by transaldolase: SOTONK1_00322.
  D-Fructose 6-phosphate <=> D-Fructose 1,6-bisphosphate. Diphosphate + D-Fructose 6-phosphate <=> Orthophosphate + D-Fructose 1,6-bisphosphate (R00764, EC 2.7.1.90). Catalysed by diphosphate-dependent phosphofructokinase: SOTONK1_00212.
  2-Oxoadipate <=> Glutaryl-CoA. 2-Oxoadipate + CoA + NAD+ <=> Glutaryl-CoA + CO2 + NADH + H+ (R01933, EC 1.2.1.-). Catalysed by dihydrolipoyl dehydrogenase: SOTONK1_00590; 2-oxoglutarate dehydrogenase E2 component (dihydrolipoamide succinyltransferase): SOTONK1_00057, SOTONK1_00419.
  Indole <=> L-Tryptophan. L-Serine + Indole <=> L-Tryptophan + H2O (R00674, EC 4.2.1.20). Catalysed by tryptophan synthase alpha chain: SOTONK1_00173; tryptophan synthase beta chain: SOTONK1_00172.
  L-Arginine <=> Agmatine. L-Arginine <=> Agmatine + CO2 (R00566, EC 4.1.1.19). Catalysed by arginine decarboxylase: SOTONK1_00391.
  (S)-Malate <=> Fumarate. (S)-Malate <=> Fumarate + H2O (R01082, EC 4.2.1.2). Catalysed by fumarate hydratase, class II: SOTONK1_00914.
  alpha-D-Glucose 6-phosphate <=> beta-D-Glucose 6-phosphate (R02739, EC 5.3.1.9). Catalysed by glucose-6-phosphate isomerase: SOTONK1_00396.
  beta-D-Glucose 6-phosphate <=> D-Glucono-1,5-lactone 6-phosphate. beta-D-Glucose 6-phosphate + NADP+ <=> D-Glucono-1,5-lactone 6-phosphate + NADPH + H+ (R02736, EC 1.1.1.363, 1.1.1.49). Catalysed by glucose-6-phosphate 1-dehydrogenase: SOTONK1_00190.
  D-Glucono-1,5-lactone 6-phosphate <=> 6-Phospho-D-gluconate. D-Glucono-1,5-lactone 6-phosphate + H2O <=> 6-Phospho-D-gluconate (R02035, EC 3.1.1.31). Catalysed by 6-phosphogluconolactonase: SOTONK1_00191.
  6-Phospho-D-gluconate <=> D-Ribulose 5-phosphate. 6-Phospho-D-gluconate + NADP+ <=> D-Ribulose 5-phosphate + CO2 + NADPH + H+ (R01528, EC 1.1.1.44). Catalysed by 6-phosphogluconate dehydrogenase: SOTONK1_00066.
  6-Phospho-D-gluconate <=> D-Ribulose 5-phosphate. 6-Phospho-D-gluconate + NAD+ <=> D-Ribulose 5-phosphate + CO2 + NADH + H+ (R10221, EC 1.1.1.343). Catalysed by 6-phosphogluconate dehydrogenase: SOTONK1_00066.
  beta-D-Glucose 6-phosphate <=> D-Glucono-1,5-lactone 6-phosphate. beta-D-Glucose 6-phosphate + NAD+ <=> D-Glucono-1,5-lactone 6-phosphate + NADH + H+ (R10907, EC 1.1.1.363). Catalysed by glucose-6-phosphate 1-dehydrogenase: SOTONK1_00190.
  alpha-D-Glucose 6-phosphate <=> beta-D-Fructose 6-phosphate (R02740, EC 5.3.1.9). Catalysed by glucose-6-phosphate isomerase: SOTONK1_00396.
  alpha-D-Glucose 6-phosphate <=> D-Fructose 6-phosphate (R13199, EC 5.3.1.9). Catalysed by glucose-6-phosphate isomerase: SOTONK1_00396.
  D-Glucose 6-phosphate <=> D-Fructose 6-phosphate (R00771, EC 5.3.1.9). Catalysed by glucose-6-phosphate isomerase: SOTONK1_00396.
  Starch <=> D-Glucose 1-phosphate. Starch + Orthophosphate <=> Amylose + D-Glucose 1-phosphate (R02111, EC 2.4.1.1). Catalysed by glycogen phosphorylase: SOTONK1_00257; 4-alpha-glucanotransferase: SOTONK1_00089.
  Succinate <=> Succinyl-CoA. ATP + Succinate + CoA <=> ADP + Orthophosphate + Succinyl-CoA (R00405, EC 6.2.1.5). Catalysed by succinyl-CoA synthetase alpha subunit: SOTONK1_00878; succinyl-CoA synthetase beta subunit: SOTONK1_00877.
  Succinate <=> Fumarate. Quinone + Succinate <=> Hydroquinone + Fumarate (R02164, EC 1.3.5.1). Catalysed by succinate dehydrogenase flavoprotein subunit: SOTONK1_00625; succinate dehydrogenase iron-sulfur subunit: SOTONK1_00624; succinate dehydrogenase cytochrome b subunit: SOTONK1_00627.
  Fe-coproporphyrin III <=> Coproporphyrin III. Fe-coproporphyrin III + 2 H+ <=> Coproporphyrin III + Fe2+ (R11329, EC 4.99.1.9). Catalysed by protoporphyrin/coproporphyrin ferrochelatase: SOTONK1_00514.
  Aminofructose 6-phosphate <=> Iminoerythrose 4-phosphate. Aminofructose 6-phosphate + D-Ribose 5-phosphate <=> Iminoerythrose 4-phosphate + Sedoheptulose 7-phosphate (R06590, EC 2.2.1.1). Catalysed by transketolase: SOTONK1_00802.
  AMP <=> ADP. ATP + AMP <=> 2 ADP (R00127, EC 2.7.4.3). Catalysed by adenylate kinase: SOTONK1_00130.
  Xanthosine 5'-phosphate <=> Xanthosine. Xanthosine 5'-phosphate + H2O <=> Xanthosine + Orthophosphate (R02719, EC 3.1.3.5). Catalysed by 5'/3'-nucleotidase: SOTONK1_00225.
  L-Leucine <=> 4-Methyl-2-oxopentanoate. L-Leucine + H2O + NAD+ <=> 4-Methyl-2-oxopentanoate + Ammonia + NADH + H+ (R01088, EC 1.4.1.9). Catalysed by leucine dehydrogenase: SOTONK1_00826.
  Apo-[acyl-carrier protein] <=> Acyl-carrier protein. CoA + Apo-[acyl-carrier protein] <=> Adenosine 3',5'-bisphosphate + Acyl-carrier protein (R01625, EC 2.7.8.7). Catalysed by holo-[acyl-carrier protein] synthase: SOTONK1_00102.
  2-Octaprenyl-6-methoxy-1,4-benzoquinone <=> 2-Octaprenyl-3-methyl-6-methoxy-1,4-benzoquinone. 2-Octaprenyl-6-methoxy-1,4-benzoquinone + S-Adenosyl-L-methionine <=> 2-Octaprenyl-3-methyl-6-methoxy-1,4-benzoquinone + S-Adenosyl-L-homocysteine (R04990). Catalysed by demethylmenaquinone methyltransferase / 2-methoxy-6-polyprenyl-1,4-benzoquinol methylase: SOTONK1_00451.
  (S)-3-Methyl-2-oxopentanoic acid + Enzyme N6-(lipoyl)lysine <=> [Dihydrolipoyllysine-residue (2-methylpropanoyl)transferase] S-(2-methylbutanoyl)dihydrolipoyllysine + CO2 (R04225, EC 1.2.4.4). Catalysed by 2-oxoisovalerate dehydrogenase E1 component: SOTONK1_00356.
  Enzyme N6-(dihydrolipoyl)lysine + NAD+ <=> Enzyme N6-(lipoyl)lysine + NADH + H+ (R07618, EC 1.8.1.4). Catalysed by dihydrolipoyl dehydrogenase: SOTONK1_00590.

## Other genes on the map
  SOTONK1_00865: putative glycerol-3-phosphate acyltransferase PlsX [K03621; EC 2.3.1.274]

## Modules complete in this genome
  Shikimate pathway, phosphoenolpyruvate + erythrose-4P => chorismate (M00022)
  Heme biosynthesis, plants and bacteria, glutamate => heme (M00121)

## Related pathways
  Glycolysis / Gluconeogenesis; Citrate cycle (TCA cycle); Pentose phosphate pathway; Ubiquinone and other terpenoid-quinone biosynthesis; Purine metabolism; Alanine, aspartate and glutamate metabolism; Glycine, serine and threonine metabolism; Monobactam biosynthesis; Cysteine and methionine metabolism; Valine, leucine and isoleucine degradation; Valine, leucine and isoleucine biosynthesis; Lysine biosynthesis; Phenylalanine, tyrosine and tryptophan biosynthesis; Starch and sucrose metabolism; Glycerophospholipid metabolism; Glyoxylate and dicarboxylate metabolism; Riboflavin metabolism; Pantothenate and CoA biosynthesis; Porphyrin metabolism; Terpenoid backbone biosynthesis
